L-isoleucine biosynthesis I (from threonine) in an organism or community that the file does not name
Subsystem of filtered-Reactions.tbl (DriesClose/Validation-PaRMMoSaHN), a genome-scale metabolic model of an organism or community that the file does not name. It holds 23 reactions and 7 genes.

reaction | equation | compartment | EC | gene rule | PMID
L-serine ammonia-lyase | L-Serine → Pyruvate + NH3 | cytosol | 4.3.1.17, 4.2.1.13 | BPNJPA_08595 | -
pyruvate:pyruvate acetaldehydetransferase (decarboxylating) | 2 Pyruvate + H+ → CO2 + ALCTT | cytosol | 2.2.1.6, 4.1.3.18 | BPNJPA_04755 or BPNJPA_09125 | -
2-Acetolactate pyruvate-lyase (carboxylating) | ALCTT + TPP ⇌ Pyruvate + 2-Hydroxyethyl-ThPP | cytosol | 2.2.1.6, 4.1.3.18 | BPNJPA_04755 or BPNJPA_09125 | -
pyruvate:thiamin diphosphate acetaldehydetransferase (decarboxylating) | Pyruvate + H+ + TPP → CO2 + 2-Hydroxyethyl-ThPP | cytosol | 2.2.1.6, 4.1.3.18 | BPNJPA_04755 or BPNJPA_09125 | -
(S)-2-Aceto-2-hydroxybutanoate pyruvate-lyase (carboxylating) | 2-Hydroxyethyl-ThPP + 2-Oxobutyrate ⇌ TPP + 2-Aceto-2-hydroxybutanoate | cytosol | 2.2.1.6, 4.1.3.18 | BPNJPA_04755 or BPNJPA_09125 | -
(S)-2-Acetolactate pyruvate-lyase (carboxylating) | TPP + (2S)-2-hydroxy-2-methyl-3-oxobutanoate ⇌ Pyruvate + 2-Hydroxyethyl-ThPP | cytosol | 2.2.1.6, 4.1.3.18 | BPNJPA_04755 or BPNJPA_09125 | -
pyruvate:2-oxobutanoate acetaldehydetransferase (decarboxylating) | Pyruvate + H+ + 2-Oxobutyrate → CO2 + 2-Aceto-2-hydroxybutanoate | cytosol | 2.2.1.6, 4.1.3.18 | BPNJPA_04755 or BPNJPA_09125 | -
(S)-2-Aceto-2-hydroxybutanoate:NADP+ oxidoreductase (isomerizing) | 2-Aceto-2-hydroxybutanoate ⇌ (R)-3-Hydroxy-3-methyl-2-oxopentanoate | cytosol | 1.1.1.86, 1.1.1.89 | BPNJPA_06410 | -
(R)-2,3-Dihydroxy-3-methylpentanoate:NADP+ oxidoreductase (isomerizing) | NADP + 2,3-Dihydroxy-3-methylvalerate ⇌ H+ + NADPH + (R)-3-Hydroxy-3-methyl-2-oxopentanoate | cytosol | 1.1.1.86, 1.1.1.89 | BPNJPA_06410 | -
ketol-acid reductoisomerase (2-Acetolactate) | H+ + NADPH + 2-Aceto-2-hydroxybutanoate ⇌ NADP + 2,3-Dihydroxy-3-methylvalerate | cytosol | 1.1.1.86, 1.1.1.89 | BPNJPA_06410 | -
(R)-2,3-Dihydroxy-3-methylpentanoate hydro-lyase | 2,3-Dihydroxy-3-methylvalerate → H2O + 3MOP | cytosol | 4.2.1.9 | BPNJPA_06200 or BPNJPA_09130 | -
L-Isoleucine:2-oxoglutarate aminotransferase | 2-Oxoglutarate + L-Isoleucine ⇌ L-Glutamate + 3MOP | cytosol | 2.6.1.42 | BPNJPA_04765 | -
L-Leucine:2-oxoglutarate aminotransferase | 2-Oxoglutarate + L-Leucine ⇌ L-Glutamate + 4MOP | cytosol | 2.6.1.42 | BPNJPA_04765 | -
L-Valine:2-oxoglutarate aminotransferase | 2-Oxoglutarate + L-Valine ⇌ L-Glutamate + 3-Methyl-2-oxobutanoate | cytosol | 2.6.1.42 | BPNJPA_04765 | -
dihydroxy-acid dehydratase (2,3-dihydroxy-3-methylpentanoate) | 2,3-Dihydroxy-3-methylvalerate → H2O + (R)-2-Oxo-3-methylpentanoate | cytosol | 4.2.1.9 | BPNJPA_06200 or BPNJPA_09130 | -
pyruvate:pyruvate acetaldehydetransferase (decarboxylating) | 2 Pyruvate + H+ → CO2 + (2S)-2-hydroxy-2-methyl-3-oxobutanoate | cytosol | 2.2.1.6, 4.1.3.18 | BPNJPA_04755 or BPNJPA_09125 | -
(R)-2,3-Dihydroxy-3-methylbutanoate:NADP+ oxidoreductase (isomerizing) | NADP + (2R)-2,3-dihydroxy-3-methylbutanoate ⇌ H+ + NADPH + (2S)-2-hydroxy-2-methyl-3-oxobutanoate | cytosol | 1.1.1.86, 1.1.1.89 | BPNJPA_06410 | -
(S)-2-Acetolactate methylmutase | (2S)-2-hydroxy-2-methyl-3-oxobutanoate ⇌ 2-Oxo-3-hydroxyisovalerate | cytosol | 1.1.1.86, 1.1.1.89 | BPNJPA_06410 | -
(R)-2,3-Dihydroxy-3-methylbutanoate:NADP+ oxidoreductase (isomerizing) | NADP + 2,3-Dihydroxy-isovalerate ⇌ H+ + NADPH + 2-Oxo-3-hydroxyisovalerate | cytosol | 1.1.1.86, 1.1.1.89 | BPNJPA_06410 | -
2,3-Dihydroxy-3-methylbutanoate:NADP+ oxidoreductase (isomerizing) | ALCTT + H+ + NADPH → NADP + 2,3-Dihydroxy-isovalerate | cytosol | 1.1.1.86, 1.1.1.89 | BPNJPA_06410 | -
2,3-Dihydroxy-3-methylbutanoate hydro-lyase | 2,3-Dihydroxy-isovalerate → H2O + 3-Methyl-2-oxobutanoate | cytosol | 4.2.1.9 | BPNJPA_06200 or BPNJPA_09130 | -
L-threonine ammonia-lyase (2-oxobutanoate-forming) | L-Threonine → NH3 + 2-Oxobutyrate | cytosol | 4.3.1.19, 4.2.1.16 | BPNJPA_08595 | -
(R)-2,3-Dihydroxy-3-methylbutanoate hydro-lyase | (2R)-2,3-dihydroxy-3-methylbutanoate → H2O + 3-Methyl-2-oxobutanoate | cytosol | 4.2.1.9 | BPNJPA_06200 or BPNJPA_09130 | -

Genes: BPNJPA_04755, BPNJPA_09125, BPNJPA_08595, BPNJPA_04765, BPNJPA_06200, BPNJPA_09130, BPNJPA_06410